GCF_964251365.1 (pascalaldo/bigg_models_data), a genome-scale metabolic model of an organism or community that the file does not name: subsystems with one or two reactions
The model file names no subsystems; reactions are grouped by the subsystem or pathway that their identifiers have in BiGG, VMH, KEGG or MetaCyc, so a group may be only a fragment of its pathway.

Alternate Carbon
- H+ + L-Lactaldehyde + Nicotinamide adenine dinucleotide phosphate - reduced <-> 1,3-Propanediol + Nicotinamide adenine dinucleotide phosphate in the cytosol. 1,3-propanediol dehydrogenase, encoded by CLOINNGCF_964251365_13405.

Pantothenate and CoA biosynthesis
- 2-Dehydropantoate <-> 3-Methyl-2-oxobutanoate + Formaldehyde in the cytosol. 2-dehydropantoate formaldehyde-lyase (3-methyl-2-oxobutanoate-forming) (EC 2.1.2.11, 4.1.2.12), no gene assigned.

Benzoate degradation
- Coenzyme A + 3-Oxoadipyl-CoA -> Acetyl-CoA + Succinyl-CoA in the cytosol. 3-oxoadipyl-CoA thiolase (EC 2.3.1.16, 2.3.1.174), encoded by CLOINNGCF_964251365_12900 or CLOINNGCF_964251365_12905.
- 4-Carboxymuconolactone + H+ -> 5-Oxo-4,5-dihydrofuran-2-acetate + CO2 in the cytosol. 4 carboxymuconolactone decarboxylase (EC 4.1.1.44), encoded by CLOINNGCF_964251365_10960.

Aromatic Acid Breakdown
- 4-Hydroxyphenylacetaldehyde + H2O + Nicotinamide adenine dinucleotide <-> 4-Hydroxyphenylacetate + 2 H+ + Nicotinamide adenine dinucleotide - reduced in the cytosol. Aldehyde dehydrogenase  4 hydroxyphenylacetaldehyde  NAD (EC 1.2.1.53), encoded by CLOINNGCF_964251365_14635.

Energy Production and Conversion
- H2O + Salicin 6-phosphate <-> 2-(Hydroxymethyl)phenol + Beta D glucose 6 phosphate in the cytosol. Salicin 6-phosphate glucohydrolase, encoded by CLOINNGCF_964251365_07770.
- Glyceraldehyde 3-phosphate + Nicotinamide adenine dinucleotide + Phosphate -> 3-Phospho-D-glyceroyl phosphate + Nicotinamide adenine dinucleotide - reduced + H+ in the cytosol. Glyceraldehyde-3-phosphate dehydrogenase, encoded by CLOINNGCF_964251365_17780.

PHAs Metabolism
- 3 Hydroxy 4Z decenic acid + ATP + Coenzyme A -> 3 Hydroxy 4Z decenoyl CoA + AMP + Diphosphate in the cytosol. R 3 Hydroxyacid Acyl CoA Synthetase  C101, no gene assigned.
- 3 Hydroxy 4Z decenoyl CoA <-> 2 trans 4 cis decadienoyl CoA + H2O in the cytosol. 3 hydroxyacyl Coa dehydratase   R  3 hydroxy  4Z  decenyl CoA, no gene assigned.

Alternate Carbon, Butanediol Metabolism
- R Acetoin + Coenzyme A + Nicotinamide adenine dinucleotide -> Acetaldehyde + Acetyl-CoA + H+ + Nicotinamide adenine dinucleotide - reduced in the cytosol. Acetoin dehydrogenase, encoded by CLOINNGCF_964251365_08820 or CLOINNGCF_964251365_15715.

aminophosphonate metabolism
- 2-Aminoethylphosphonate + Pyruvate -> Phosphonoacetaldehyde + L-Alanine + H+ in the cytosol. 2 aminoethylphosphonate pyruvate transaminase (EC 2.6.1.37), encoded by CLOINNGCF_964251365_11325.
- Phosphonoacetaldehyde + H2O -> Acetaldehyde + Phosphate in the cytosol. Phosphonoacetaldehyde hydrolase (EC 3.11.1.1), encoded by CLOINNGCF_964251365_11325.

Coenzymes and prosthetic groups
- 5-amino-1-(5-phospho-D-ribosyl)imidazole + H2O -> 4-Amino-5-hydroxymethyl-2-methylpyrimidine + Glycolaldehyde + 0.5 O2 + Phosphate in the cytosol. 4 amino 5 hydroxymethyl 2 methylpyrimidine synthetase, encoded by CLOINNGCF_964251365_06580.

Purine metabolism (De novo)
- 5-amino-1-(5-phospho-D-ribosyl)imidazole + ATP + CO2 + H2O -> 5-amino-1-(5-phospho-D-ribosyl)imidazole-4-carboxylate + ADP + 2 H+ + Phosphate in the cytosol. Phosphoribosylaminoimidazole carboxylase  ATP dependent, encoded by CLOINNGCF_964251365_07235.

IMP Biosynthesis
- 5-amino-1-(5-phospho-D-ribosyl)imidazole + CO2 <-> 5-amino-1-(5-phospho-D-ribosyl)imidazole-4-carboxylate + H+ in the cytosol. Phosphoribosylaminoimidazole carboxylase (EC 4.1.1.21), encoded by CLOINNGCF_964251365_07235.

Vitamin B12 and protoheme metabolism
- S-Adenosyl-L-methionine + 7 H+ + Uroporphyrinogen III -> S-Adenosyl-L-homocysteine + Precorrin-1 in the cytosol. SAMU3, encoded by CLOINNGCF_964251365_00545.
- S-Adenosyl-L-methionine + Precorrin-1 -> S-Adenosyl-L-homocysteine + Dihydrosirohydrochlorin + 8 H+ in the cytosol. ALMPC, encoded by CLOINNGCF_964251365_00545.

Cofactor and Prosthetic Group Biosynthesis, Pantothenate and CoA Biosynthesis
- ATP + H+ + Pantetheine 4'-phosphate -> Dephospho-CoA + Diphosphate in the cytosol. ATP:pantetheine-4'-phosphate adenylyltransferase (EC 2.7.7.3), encoded by CLOINNGCF_964251365_00440.

Aromatic Compound degradation
- Coenzyme A + 4 H+ + O-Succinylbenzoyl-CoA <-> Benzoyl-CoA + Succinyl-CoA in the cytosol. Benzoylsuccinyl-CoA thiolase, no gene assigned.
- Benzoate + 4 H+ + Succinyl-CoA <-> Benzoyl-CoA + Succinate in the cytosol. Succinyl:benzoate CoA transferase, no gene assigned.

Lysine degradation
- Acetoacetate + Butanoyl-CoA -> Acetoacetyl-CoA + Butyrate (n-C4:0) in the cytosol. BUTCT2, no gene assigned.

ROS Detoxification
- 2 Hydrogen peroxide -> 2 H2O + O2 in the cytosol. Catalase (EC 1.11.1.21, 1.11.1.6), encoded by CLOINNGCF_964251365_21810.
- 2 H+ + 2 Superoxide anion -> Hydrogen peroxide + O2 in the cytosol. Superoxide dismutase (EC 1.15.1.1), encoded by CLOINNGCF_964251365_15440.

Alternate Carbon and Nitrogen source, Amines and Polyamines Metabolism
- Choline sulfate + H2O -> Choline + H+ + Sulfate in the cytosol. CHOLINE-SULFATASE-RXN (EC 3.1.6.6), encoded by CLOINNGCF_964251365_04320.

Folate biosynthesis
- Dihydroneopterin -> 2 Amino 4 hydroxy 6 hydroxymethyl 7 8 dihydropteridine + Glycolaldehyde in the cytosol. Dihydroneopterin aldolase, no gene assigned.
- 2 Amino 4 hydroxy 6 hydroxymethyl 7 8 dihydropteridine + 4-Aminobenzoate -> Dihydropteroate + H2O in the cytosol. Dihydropteroate synthase, no gene assigned.

Energy Metabolism
- Flavin adenine dinucleotide reduced + Menaquinone 8 -> Flavin adenine dinucleotide oxidized + Menaquinol 8 in the cytosol. Menaquinone:FAD oxidoreductase, encoded by CLOINNGCF_964251365_12885.

Transport, solvent extrusion
- Formaldehyde [cytosol] + H+ [periplasm] -> Formaldehyde [periplasm] + H+ [cytosol]. Formaldehyde extrusion  pp, encoded by CLOINNGCF_964251365_13075.

Phosphate and sulfur
- Flavin mononucleotide reduced C17H21N4O9P + O2 + Sulfoacetate -> FMN C17H19N4O9P + Glyoxylate + H2O + H+ + Sulfite in the cytosol. FMN dependent monooxygenase  sulfoacetate, no gene assigned.

Iron uptake and metabolism
- Iron (Fe3+) + Pyoverdine P putida specific <-> Ferrypyoverdine P putida KT2440 specific in the extracellular space. Ferripyoverdine complex formation  P putida KT2440 specific, spontaneous (no gene).

Membrane bioenergetics
- FMN C17H19N4O9P + H+ + Nicotinamide adenine dinucleotide phosphate - reduced -> Flavin mononucleotide reduced C17H21N4O9P + Nicotinamide adenine dinucleotide phosphate in the cytosol. FMN reductase  NADPH dependent, encoded by CLOINNGCF_964251365_07430.

Alternate Carbon source
- D Galactosamine C6H13NO5 [periplasm] + Phosphoenolpyruvate [cytosol] -> D Galactosamine 6 phosphate C6H14NO8P [cytosol] + Pyruvate [cytosol]. D Galactosamine transport via PEPPyr  periplasm, encoded by CLOINNGCF_964251365_12100 and CLOINNGCF_964251365_12105 and CLOINNGCF_964251365_17845.
- D Galactosamine 6 phosphate C6H14NO8P + H2O -> Ammonium + D-Tagatose 6-phosphate in the cytosol. N Acetyl D Galactosamine 6 phosphate isomerase (EC 5.3.1.-), encoded by CLOINNGCF_964251365_12110.

Putative Transporters
- 4-Aminobutanoate [cytosol] + L-Glutamate [extracellular space] <-> 4-Aminobutanoate [extracellular space] + L-Glutamate [cytosol]. 4-aminobutyrate/glutamate antiport, encoded by CLOINNGCF_964251365_02150.

Glyoxylate Metabolism
- ATP + (R)-Glycerate -> 3-Phospho-D-glycerate + ADP + H+ in the cytosol. Glycerate kinase (EC 2.7.1.31), encoded by CLOINNGCF_964251365_09005 or CLOINNGCF_964251365_10820.
- Glyoxylate + H+ + Nicotinamide adenine dinucleotide - reduced -> Glycolate + Nicotinamide adenine dinucleotide in the cytosol. Glycolate dehydrogenase (NAD) (EC 1.1.1.26, 1.1.1.29, 1.1.1.79), encoded by CLOINNGCF_964251365_12215.

Glutathione metabolism
- Reduced glutathione + H2O -> Cys Gly + L-Glutamate in the cytosol. Glutathione hydralase (periplasmic) (EC 3.4.19.13), encoded by CLOINNGCF_964251365_10415.

Nitrite metabolism
- 2 H+ + Hydroxylamine + Nicotinamide adenine dinucleotide - reduced <-> H2O + Nicotinamide adenine dinucleotide + Ammonium in the cytosol. Hydroxylamine reductase (EC 1.7.1.10, 1.7.99.1), encoded by CLOINNGCF_964251365_02690.
- Reduced ferredoxin + 2 H+ + Nitrate -> Oxidized ferredoxin + H2O + Nitrite in the cytosol. NAR_syn_2, no gene assigned.

Glyoxylate and dicarboxylate metabolism
- (R)-3-Hydroxybutyryl-CoA <-> Crotonoyl-CoA + H2O in the cytosol. (3R)-3-Hydroxybutanoyl-CoA hydro-lyase (EC 4.2.1.55), encoded by CLOINNGCF_964251365_12875.

Citrate cycle (TCA cycle)
- Isocitrate + Nicotinamide adenine dinucleotide <-> 2-Oxoglutarate + CO2 + Nicotinamide adenine dinucleotide - reduced in the cytosol. Isocitrate dehydrogenase (NAD) (EC 1.1.1.286, 1.1.1.41), encoded by CLOINNGCF_964251365_15080.

Amino acid metabolism: Valine, Leucine and Isoleucine biosynthesis
- (S)-2-Aceto-2-hydroxybutanoate -> (R)-3-Hydroxy-3-methyl-2-oxopentanoate in the cytosol. Ketol-acid reductoisomerase, encoded by CLOINNGCF_964251365_12445.
- (R)-3-Hydroxy-3-methyl-2-oxopentanoate + H+ + Nicotinamide adenine dinucleotide phosphate - reduced -> (R)-2,3-Dihydroxy-3-methylpentanoate + Nicotinamide adenine dinucleotide phosphate in the cytosol. Ketol-acid reductoisomerase, (R)-2,3-Dihydroxy-3-methylpentanoate forming, encoded by CLOINNGCF_964251365_12445.

Terpenoid backbone biosynthesis
- 2-C-methyl-D-erythritol 2,4-cyclodiphosphate + Reduced ferredoxin + H+ <-> Oxidized ferredoxin + 1-hydroxy-2-methyl-2-(E)-butenyl 4-diphosphate + H2O in the cytosol. MECDPDH4E, encoded by CLOINNGCF_964251365_01710.

Methylglyoxal Metabolism
- Dihydroxyacetone phosphate -> Methylglyoxal + Phosphate in the cytosol. Methylglyoxal synthase (EC 4.2.3.3), spontaneous (no gene).

Inositol phosphate metabolism
- D-Glucose 6-phosphate -> 1D-myo-Inositol 1-phosphate in the cytosol. Myo Inositol 1 phosphate synthase (EC 5.5.1.4), no gene assigned.

Inositol Metabolism
- Coenzyme A + Malonate semialdehyde + Nicotinamide adenine dinucleotide -> Acetyl-CoA + CO2 + Nicotinamide adenine dinucleotide - reduced in the cytosol. Methylmalonate-semialdehyde dehydrogenase (malonic semialdehyde) (EC 1.2.1.18, 1.2.1.27), no gene assigned.

Mannitol Metabolism
- D-Mannitol + Nicotinamide adenine dinucleotide -> D-Fructose + H+ + Nicotinamide adenine dinucleotide - reduced in the cytosol. Mannitol dehydrogenase (fructose) (EC 1.1.1.11, 1.1.1.67), encoded by CLOINNGCF_964251365_07785.
- D-Mannitol + Nicotinamide adenine dinucleotide <-> H+ + D-Mannose + Nicotinamide adenine dinucleotide - reduced in the cytosol. Mannitol dehydrogenase (EC 1.1.1.255), encoded by CLOINNGCF_964251365_07785.

Sulfur metabolism
- Methanethiol + 3 H2O + 3 Nicotinamide adenine dinucleotide phosphate <-> 4 H+ + Methanesulfonate + 3 Nicotinamide adenine dinucleotide phosphate - reduced in the cytosol. Metanesulfonate reductase  NADPH2 (EC 1.8.2.2), no gene assigned.

Cofactor biosynthesis: Folate biosynthesis
- 2 H+ + 5,10-Methylenetetrahydrofolate + Nicotinamide adenine dinucleotide phosphate - reduced -> 5-Methyltetrahydrofolate + Nicotinamide adenine dinucleotide phosphate in the cytosol. 5, 10 methylenetetrahydrofolate reductase NADPH (EC 1.5.1.20), encoded by CLOINNGCF_964251365_16900.

beta-Alanine metabolism
- L-Carnosine + H2O -> Beta-Alanine + L-Histidine in the cytosol. Nalpha-(beta-alanyl)-L-histidine hydrolase IR, encoded by CLOINNGCF_964251365_09600.

Other
- H+ + Ammonia <-> Ammonium in the cytosol. Ammomnium proton dissociation, spontaneous (no gene).

Biomass and maintenance functions
- ATP + H2O -> ADP + H+ + Phosphate in the cytosol. Nucleoside-triphosphatase (ATP) (EC 3.6.1.15, 3.6.1.3, 3.6.1.5, 3.6.1.8, 3.6.3.1, 3.6.3.10, 3.6.3.11, 3.6.3.12, 3.6.3.14, 3.6.3.15, 3.6.3.16, 3.6.3.17, 3.6.3.18, 3.6.3.19, 3.6.3.2, 3.6.3.20, 3.6.3.21, 3.6.3.22, 3.6.3.23, 3.6.3.24, 3.6.3.25, 3.6.3.26, 3.6.3.27, 3.6.3.28, 3.6.3.29, 3.6.3.3, 3.6.3.30, 3.6.3.31, 3.6.3.32, 3.6.3.33, 3.6.3.34, 3.6.3.35, 3.6.3.36, 3.6.3.37, 3.6.3.38, 3.6.3.39, 3.6.3.4, 3.6.3.40, 3.6.3.41, 3.6.3.42, 3.6.3.43, 3.6.3.44, 3.6.3.46, 3.6.3.47, 3.6.3.48, 3.6.3.49, 3.6.3.5, 3.6.3.50, 3.6.3.51, 3.6.3.52, 3.6.3.53, 3.6.3.54, 3.6.3.6, 3.6.3.7, 3.6.3.8, 3.6.3.9, 3.6.4.1, 3.6.4.10, 3.6.4.11, 3.6.4.12, 3.6.4.13, 3.6.4.2, 3.6.4.3, 3.6.4.4, 3.6.4.5, 3.6.4.6, 3.6.4.7, 3.6.4.8, 3.6.4.9), encoded by CLOINNGCF_964251365_20935.
- ATP + H2O -> ADP + H+ + Phosphate in the cytosol. ATP maintenance requirement (EC 3.6.1.15, 3.6.1.3, 3.6.1.5), no gene assigned.

Nitrogen metabolism
- 5 H+ + 3 Nicotinamide adenine dinucleotide phosphate - reduced + Nitrite -> 2 H2O + 3 Nicotinamide adenine dinucleotide phosphate + Ammonium in the cytosol. Nitrite Reductase (NADPH) (EC 1.7.1.4), encoded by CLOINNGCF_964251365_01620.

TCA cycle
- ATP + Bicarbonate + Pyruvate -> ADP + H+ + Oxaloacetate + Phosphate in the cytosol. Pyruvate carboxylase (EC 6.4.1.1), encoded by CLOINNGCF_964251365_19990.

Vitamins and Cofactor Biosynthesis
- D-4'-Phosphopantothenate + CTP + L-Cysteine -> N-((R)-4-Phosphopantothenoyl)-L-cysteine + CDP + H+ + Phosphate in the cytosol. Phosphopantothenate-cysteine ligase (EC 6.3.2.5), encoded by CLOINNGCF_964251365_03780.

CoA Biosynthesis
- D-4'-Phosphopantothenate + ATP + L-Cysteine -> N-((R)-4-Phosphopantothenoyl)-L-cysteine + AMP + H+ + Diphosphate in the cytosol. 4'-Phosphopantothenate:L-cysteine ligase (EC 6.3.2.5), encoded by CLOINNGCF_964251365_03780.

Translation
- Alpha-D-Ribose 5-phosphate + Uracil -> H2O + Pseudouridine 5 phosphate in the cytosol. Pseudouridylate synthase, encoded by CLOINNGCF_964251365_18275.

Raffinose Metabolism
- H2O + Raffinose -> D-Fructose + Melibiose in the cytosol. Raffinose hydrolyzing enzyme (EC 3.2.1.26), encoded by CLOINNGCF_964251365_04575.

Alanine, aspartate and glutamate metabolism
- Pyruvate + L-Serine -> L-Alanine + Hydroxypyruvate in the cytosol. Serine-pyruvate aminotransferase (EC 2.6.1.51), encoded by CLOINNGCF_964251365_14790.

Thiamine metabolism
- H2O + Thiamin monophosphate -> Phosphate + Thiamin in the cytosol. Thiamin phosphatase (EC 3.1.3.2), no gene assigned.

Tryptophan metabolism
- 2-Oxoglutarate + L-Tryptophan <-> L-Glutamate + Indolepyruvate in the cytosol. Tryptophan transaminase (EC 2.6.1.27), encoded by CLOINNGCF_964251365_02880.

Aminosugar metabolism
- H2O + UDP-N-acetyl-D-glucosamine <-> N-Acetyl-D-mannosamine + H+ + UDP in the cytosol. UDP-N-acetyl-D-glucosamine 2-epimerase (Hydrolysis) (EC 3.2.1.183, 5.1.3.14, 5.1.3.7), encoded by CLOINNGCF_964251365_19340.
- UDP-N-acetyl-D-glucosamine <-> UDP-N-acetyl-D-galactosamine in the cytosol. UDP-N-acetylglucosamine 4-epimerase (EC 5.1.3.2, 5.1.3.7), encoded by CLOINNGCF_964251365_19340.

Amino sugar and nucleotide sugar metabolism
- H+ + Nicotinamide adenine dinucleotide - reduced + UDP-N-acetyl-3-O-(1-carboxyvinyl)-D-glucosamine -> Nicotinamide adenine dinucleotide + UDP-N-acetylmuramate in the cytosol. UAGHD, encoded by CLOINNGCF_964251365_13010.

Channel-type facilitator
- Zinc [extracellular space] -> Zinc [cytosol]. Cation Diffusion Facilitator (Cdf) Tcdb:2.A.4.2.3, encoded by CLOINNGCF_964251365_08985 or CLOINNGCF_964251365_12370 or CLOINNGCF_964251365_17925.